AGORA2 Helicobacter pylori GAM245Ai: Zeatin biosynthesis
Organism: Helicobacter pylori GAM245Ai
3 reactions and 3 genes.
Reactions are grouped by the subsystem they have in other AGORA2 strains.

reaction | equation | compartment | EC | gene rule | PMID
2IPDPIPT: 2-Isopentenyl-diphosphate:ATP delta2-isopentenyltransferase | ATP + Dimethylallyl diphosphate + proton <-> Isopentenyladenosine-5-triphosphate + Diphosphate | cytoplasm | - | WP_001945425.1 or HMPREF1408_RS02915 | -
ASAL: O-Acetyl-L-serine acetate-lyase (adding N6-substituted adenine) | O-Acetyl-L-serine + trans-Zeatin <-> Acetate + proton + Lupinate | cytoplasm | - | WP_001945840.1 | -
IPDPIPT: 2-Isopentenyl-diphosphate:ADP delta2-isopentenyltransferase | ADP + Dimethylallyl diphosphate + proton <-> Isopnetenyladenosine-5-diphosphate + Diphosphate | cytoplasm | - | HMPREF1408_RS02915 or WP_001945425.1 | -

Genes: WP_001945425.1, HMPREF1408_RS02915, WP_001945840.1